Glycerolipid metabolism in Mycoplasma hyorhinis SK76
Subsystem of Path2Models BMID000000142786, a genome-scale metabolic model of Mycoplasma hyorhinis SK76. It holds 2 reactions and 3 genes.
The model assigns no subsystems; reactions are grouped by the KEGG pathway of their KEGG reaction, so a group may be only a fragment of its pathway. Arrows are two-way because the pipeline did not curate directions.

1. acyl-CoA:1-acyl-sn-glycerol-3-phosphate 2-O-acyltransferase (MNXR7806_i), EC 2.3.1.51
   a 1,2-diacylglycerol-3-phosphate + CoA <-> 1-acyl-sn-glycerol 3-phosphate + acyl-CoA  (intracellular)
   Genes: MOS_464
   KEGG R02241

2. acyl-CoA:sn-glycerol-3-phosphate 1-O-acyltransferase (MNXR6027_i), EC 2.3.1.15
   CoA + 1-acyl-sn-glycerol 3-phosphate <-> acyl-CoA + sn-glycerol 3-phosphate(2-)  (intracellular)
   Genes: MOS_485 or MOS_561
   KEGG R00851

Genes: MOS_464, MOS_485, MOS_561